One subsystem of Gut microbiome atlas model msp_0076, a genome-scale metabolic model of Blautia wexlerae (metagenomic species pangenome msp_0076): 3 reactions.
The model file names no subsystems; reactions are grouped by the subsystem or pathway that their identifiers have in BiGG, VMH, KEGG or MetaCyc, so a group may be only a fragment of its pathway.

reaction | equation | compartment | EC | gene rule | PMID
Ammonia:(acceptor) oxidoreductase | NADH + 2 H+ + Hydroxylamine => H2O + NAD + NH3 | cytosol | 1.7.1.10, 1.7.99.1 | - | -
ATP:carbamate phosphotransferase | ADP + Carbamoylphosphate => ATP + H+ + Carbamate | cytosol | 2.7.2.2 | - | -
ethylnitronate:oxygen 2-oxidoreductase (nitrite-forming) | O2 + FMNH2 + Ethylnitronate => H2O + FMN + Acetaldehyde + Nitrite | cytosol | 1.13.12.16 | - | -

Subsystem: Nitrogen metabolism